# Pentose phosphate pathway - Synechococcus sp. JA-2-3B'a(2-13)
KEGG pathway cyb00030
Organism: Synechococcus sp. JA-2-3B'a(2-13) (Prokaryotes > Bacteria > Cyanobacteriota > Synechococcus)
Projected from a reference pathway through KEGG orthologs, so not all of it need apply to this organism.
Class: Metabolism > Carbohydrate metabolism

The pentose phosphate pathway is a process of glucose turnover that produces NADPH as reducing equivalents and pentoses as essential parts of nucleotides. There are two different phases in the pathway. One is irreversible oxidative phase in which glucose-6P is converted to ribulose-5P by oxidative decarboxylation, and NADPH is generated. The other is reversible non-oxidative phase in which phosphorylated sugars are interconverted to generate xylulose-5P, ribulose-5P, and ribose-5P. Phosphoribosyl pyrophosphate (PRPP) formed from ribose-5P is an activated compound used in the biosynthesis of histidine and purine/pyrimidine nucleotides. This pathway map also shows the Entner-Doudoroff pathway where 6-P-gluconate is dehydrated and then cleaved into pyruvate and glyceraldehyde-3P.

## Pentose phosphate pathway (Pentose phosphate cycle) (module M00004, complete in this genome)
Step 1: beta-D-Glucose 6-phosphate => D-Glucono-1,5-lactone 6-phosphate. beta-D-Glucose 6-phosphate + NADP+ <=> D-Glucono-1,5-lactone 6-phosphate + NADPH + H+ (R02736, EC 1.1.1.363, 1.1.1.49). Catalysed by glucose-6-phosphate 1-dehydrogenase: zwf (CYB_1985). Alternatively: beta-D-Glucose 6-phosphate + NAD+ <=> D-Glucono-1,5-lactone 6-phosphate + NADH + H+ (R10907, EC 1.1.1.363). Catalysed by glucose-6-phosphate 1-dehydrogenase: zwf.
Step 2: D-Glucono-1,5-lactone 6-phosphate => 6-Phospho-D-gluconate. D-Glucono-1,5-lactone 6-phosphate + H2O <=> 6-Phospho-D-gluconate (R02035, EC 3.1.1.31). Catalysed by 6-phosphogluconolactonase: pgl (CYB_2885).
Step 3: 6-Phospho-D-gluconate => D-Ribulose 5-phosphate. 6-Phospho-D-gluconate + NADP+ <=> D-Ribulose 5-phosphate + CO2 + NADPH + H+ (R01528, EC 1.1.1.44). Catalysed by 6-phosphogluconate dehydrogenase: gnd (CYB_2481). Alternatively: 6-Phospho-D-gluconate + NAD+ <=> D-Ribulose 5-phosphate + CO2 + NADH + H+ (R10221, EC 1.1.1.343). Catalysed by 6-phosphogluconate dehydrogenase: gnd.
Step 4: D-Ribulose 5-phosphate <=> D-Xylulose 5-phosphate (R01529, EC 5.1.3.1). Catalysed by ribulose-phosphate 3-epimerase: rpe (CYB_2047).
Step 5: From the product of step 3: D-Ribulose 5-phosphate <=> D-Ribose 5-phosphate. D-Ribose 5-phosphate <=> D-Ribulose 5-phosphate (R01056, EC 5.3.1.6). Catalysed by ribose 5-phosphate isomerase A: rpiA (CYB_2038).
Step 6: D-Ribose 5-phosphate + D-Xylulose 5-phosphate <=> Sedoheptulose 7-phosphate + D-Glyceraldehyde 3-phosphate. Sedoheptulose 7-phosphate + D-Glyceraldehyde 3-phosphate <=> D-Ribose 5-phosphate + D-Xylulose 5-phosphate (R01641, EC 2.2.1.1). Catalysed by transketolase: tkt (CYB_1119).
Step 7: Sedoheptulose 7-phosphate + D-Glyceraldehyde 3-phosphate <=> D-Erythrose 4-phosphate + D-Fructose 6-phosphate (R08575, EC 2.2.1.2). Catalysed by transaldolase: tal (CYB_1112).
Step 8: D-Erythrose 4-phosphate + D-Xylulose 5-phosphate <=> D-Fructose 6-phosphate + D-Glyceraldehyde 3-phosphate. D-Fructose 6-phosphate + D-Glyceraldehyde 3-phosphate <=> D-Erythrose 4-phosphate + D-Xylulose 5-phosphate (R01067, EC 2.2.1.1). Catalysed by transketolase: tkt.
Step 9: D-Fructose 6-phosphate <=> alpha-D-Glucose 6-phosphate. alpha-D-Glucose 6-phosphate <=> D-Fructose 6-phosphate (R13199, EC 5.3.1.9). Catalysed by glucose-6-phosphate isomerase: pgi (CYB_2919).
Step 10: alpha-D-Glucose 6-phosphate <=> beta-D-Glucose 6-phosphate (R02739, EC 5.3.1.9). Catalysed by glucose-6-phosphate isomerase: pgi.

## Formaldehyde assimilation, ribulose monophosphate pathway (module M00345, partly present)
Step 1: D-Ribulose 5-phosphate + Formaldehyde <=> D-arabino-Hex-3-ulose 6-phosphate. Reaction R05338. No gene is listed for this step.
Step 2: D-arabino-Hex-3-ulose 6-phosphate <=> D-Fructose 6-phosphate. Reaction R05339. No gene is listed for this step.
Step 3: D-Fructose 6-phosphate => D-Fructose 1,6-bisphosphate. ATP + D-Fructose 6-phosphate <=> ADP + D-Fructose 1,6-bisphosphate (R00756, EC 2.7.1.11). Catalysed by ATP-dependent phosphofructokinase / diphosphate-dependent phosphofructokinase: CYB_2199.
Step 4: D-Fructose 1,6-bisphosphate <=> D-Glyceraldehyde 3-phosphate. D-Fructose 1,6-bisphosphate <=> Glycerone phosphate + D-Glyceraldehyde 3-phosphate (R01068, EC 4.1.2.13). Catalysed by fructose-bisphosphate aldolase, class II: fba (CYB_0357).

## Further reactions
  2-Dehydro-3-deoxy-6-phospho-D-gluconate <=> D-Glyceraldehyde 3-phosphate + Pyruvate (R05605, EC 4.1.2.14). Catalysed by 2-dehydro-3-deoxyphosphogluconate aldolase / (4S)-4-hydroxy-2-oxoglutarate aldolase: eda (CYB_1899).
  D-Ribose 5-phosphate <=> 5-Phospho-alpha-D-ribose 1-diphosphate. ATP + D-Ribose 5-phosphate <=> AMP + 5-Phospho-alpha-D-ribose 1-diphosphate (R01049, EC 2.7.6.1). Catalysed by ribose-phosphate pyrophosphokinase: prs (CYB_1652).
  D-Xylulose 5-phosphate => D-Glyceraldehyde 3-phosphate. D-Xylulose 5-phosphate + Orthophosphate <=> Acetyl phosphate + D-Glyceraldehyde 3-phosphate + H2O (R01621, EC 4.1.2.9). Catalysed by xylulose-5-phosphate/fructose-6-phosphate phosphoketolase: CYB_1145.
  D-Fructose 6-phosphate <=> D-Fructose 1,6-bisphosphate. Diphosphate + D-Fructose 6-phosphate <=> Orthophosphate + D-Fructose 1,6-bisphosphate (R00764, EC 2.7.1.90). Catalysed by ATP-dependent phosphofructokinase / diphosphate-dependent phosphofructokinase: CYB_2199.
  D-Fructose 1,6-bisphosphate => D-Fructose 6-phosphate. D-Fructose 1,6-bisphosphate + H2O <=> D-Fructose 6-phosphate + Orthophosphate (R00762, EC 3.1.3.11). Catalysed by fructose-1,6-bisphosphatase I: fbp (CYB_1986); fructose-1,6-bisphosphatase II / sedoheptulose-1,7-bisphosphatase: glpX (CYB_2257).
  alpha-D-Glucose 6-phosphate <=> beta-D-Fructose 6-phosphate (R02740, EC 5.3.1.9). Catalysed by glucose-6-phosphate isomerase: pgi.
  D-Ribose <=> D-Ribose 5-phosphate. ATP + D-Ribose <=> ADP + D-Ribose 5-phosphate (R01051, EC 2.7.1.15). Catalysed by ribokinase: rbsK (CYB_1353).
  alpha-D-Ribose 1-phosphate <=> D-Ribose 5-phosphate (R01057, EC 5.4.2.2). Catalysed by phosphoglucomutase: CYB_2304.
  2-Deoxy-D-ribose 5-phosphate <=> D-Glyceraldehyde 3-phosphate. 2-Deoxy-D-ribose 5-phosphate <=> D-Glyceraldehyde 3-phosphate + Acetaldehyde (R01066, EC 4.1.2.4). Catalysed by deoxyribose-phosphate aldolase: deoC (CYB_2558).
  Deoxyribose <=> 2-Deoxy-D-ribose 5-phosphate. 2-Deoxy-D-ribose 5-phosphate + ADP <=> Deoxyribose + ATP (R02750, EC 2.7.1.15). Catalysed by ribokinase: rbsK.

## Modules complete in this genome
  Pentose phosphate pathway (Pentose phosphate cycle) (M00004)
  PRPP biosynthesis, ribose-5P => PRPP (M00005)
  Pentose phosphate pathway, oxidative phase, glucose-6P => ribulose-5P (M00006)
  Pentose phosphate pathway, non-oxidative phase, fructose-6P => ribose-5P (M00007)
